One subsystem of Gut microbiome atlas model msp_0164, a genome-scale metabolic model of [Ruminococcus] sp. 2789STDY5608794 & sp. 2789STDY5834890 / Firmicutes bacterium CAG:56 (metagenomic species pangenome msp_0164): 19 reactions.
The model file names no subsystems; reactions are grouped by the subsystem or pathway that their identifiers have in BiGG, VMH, KEGG or MetaCyc, so a group may be only a fragment of its pathway.

reaction | equation | compartment | EC | gene rule | PMID
sn-Glycero-3-phosphocholine glycerophosphohydrolase | H2O + Glycerophosphocholine → Glycerol-3-phosphate + Choline | cytosol | 3.1.4.2, 3.1.4.46 | - | -
sn-Glycerol-3-phosphate:(acceptor) 2-oxidoreductase | FAD + Glycerol-3-phosphate ⇌ Glycerone-phosphate + FADH2 | cytosol | 1.1.99.5 | - | -
sn-Glycerol-3-phosphate:NAD+ 2-oxidoreductase | NADH + H+ + Glycerone-phosphate → NAD + Glycerol-3-phosphate | cytosol | 1.1.1.8, 1.1.1.94, 1.1.1.261 | - | -
CTP:sn-glycerol-3-phosphate cytidylyltransferase | CTP + Glycerol-3-phosphate ⇌ PPi + CDPglycerol | cytosol | 2.7.7.39 | - | -
CDPdiacylglycerol:sn-glycerol-3-phosphate 3-phosphatidyltransferase | Glycerol-3-phosphate + CDP-diacylglycerol → CMP + Phosphatidylglycerophosphate | cytosol | 2.7.8.5 | - | -
sn-Glycerol-3-phosphate:NADP+ 2-oxidoreductase | NADPH + H+ + Glycerone-phosphate → NADP + Glycerol-3-phosphate | cytosol | 1.1.1.261, 1.1.1.94 | - | -
sn-Glycero-3-phosphoethanolamine glycerophosphohydrolase | H2O + Glycerophosphoethanolamine → Glycerol-3-phosphate + Aminoethanol | cytosol | 3.1.4.2, 3.1.4.46 | - | -
Ethanolamine ammonia-lyase | Aminoethanol → NH3 + Acetaldehyde | cytosol | 4.3.1.7 | - | -
Phosphatidylcholine cholinephosphohydrolase | H2O + Lecithin → Phosphocholine + 1,2-Diacyl-sn-glycerol | cytosol | 3.1.4.3 | - | -
CTP:choline-phosphate cytidylyltransferase | CTP + Phosphocholine ⇌ PPi + CDPcholine | cytosol | 2.7.7.15 | - | -
CTP:phosphatidate cytidyltransferase | CTP + 1,2-diacyl-sn-glycerol 3-phosphate ⇌ PPi + CDP-diacylglycerol | cytosol | 2.7.7.41 | - | -
rxn06081 | CDP-diacylglycerol + Phosphatidylglycerol → CMP + Cardiolipin | cytosol | 2.7.8.- | - | -
cardiolipin synthase | 2 Phosphatidylglycerol ⇌ Glycerol + Cardiolipin | cytosol | 2.7.8.- | - | -
Phosphatidylglycerol cholinephosphohydrolase | H2O + Phosphatidylglycerol → Glycerol-3-phosphate + 1,2-Diacyl-sn-glycerol | cytosol | 3.1.4.3 | - | -
Phsophatidyl-L-serine carboxy-lyase | H+ + ps_BS → CO2 + Phosphatidylethanolamine | cytosol | 4.1.1.65 | - | -
Phosphatidylethanolamine cholinephosphohydrolase | H2O + H+ + Phosphatidylethanolamine → Phosphoethanolamine + 1,2-Diacyl-sn-glycerol | cytosol | 3.1.4.3 | - | -
S-Adenosyl-L-methionine:phosphatidylethanolamine N-methyltransferase | S-Adenosyl-L-methionine + Phosphatidylethanolamine → S-Adenosyl-homocysteine + H+ + Phosphatidyl-N-methylethanolamine | cytosol | 2.1.1.17 | - | -
S-Adenosyl-L-methionine:phosphatidyl-N-methylethanolamine | S-Adenosyl-homocysteine + H+ + Lecithin → S-Adenosyl-L-methionine + Phosphatidyl-N-dimethylethanolamine | cytosol | 2.1.1.71 | - | -
S-Adenosyl-L-methionine:phosphatidyl-N-methylethanolamine | S-Adenosyl-L-methionine + Phosphatidyl-N-methylethanolamine ⇌ S-Adenosyl-homocysteine + Phosphatidyl-N-dimethylethanolamine | cytosol | 2.1.1.71 | - | -

Subsystem: Glycerophospholipid metabolism